Nucleotide metabolism - Capnocytophaga haemolytica
KEGG pathway chg01232
Organism: Capnocytophaga haemolytica (Prokaryotes > Bacteria > Bacteroidota > Capnocytophaga)
Derived from the reference map by orthology, which does not show that the pathway is active here.
Class: Pathway map

Deoxyribonucleotide biosynthesis, ADP/GDP/CDP/UDP => dATP/dGTP/dCTP/dUTP (module M00053, complete in this genome):
Step 1: ADP => dADP. dADP + Thioredoxin disulfide + H2O <=> Thioredoxin + ADP (R02017, EC 1.17.4.1). Catalysed by ribonucleoside-diphosphate reductase alpha chain: AXF12_08075; ribonucleoside-diphosphate reductase beta chain: AXF12_11675.
Step 2: dADP <=> dATP. ATP + dADP <=> ADP + dATP (R01137, EC 2.7.4.6). Catalysed by nucleoside-diphosphate kinase: AXF12_00015.
Step 3: New starting compound: GDP => dGDP. dGDP + Thioredoxin disulfide + H2O <=> GDP + Thioredoxin (R02019, EC 1.17.4.1). Catalysed by ribonucleoside-diphosphate reductase alpha chain: AXF12_08075; ribonucleoside-diphosphate reductase beta chain: AXF12_11675.
Step 4: dGDP <=> dGTP. ATP + dGDP <=> ADP + dGTP (R01857, EC 2.7.4.6). Catalysed by nucleoside-diphosphate kinase: AXF12_00015.
Step 5: New starting compound: CDP => dCDP. dCDP + Thioredoxin disulfide + H2O <=> Thioredoxin + CDP (R02024, EC 1.17.4.1). Catalysed by ribonucleoside-diphosphate reductase alpha chain: AXF12_08075; ribonucleoside-diphosphate reductase beta chain: AXF12_11675.
Step 6: dCDP <=> dCTP. ATP + dCDP <=> ADP + dCTP (R02326, EC 2.7.4.6). Catalysed by nucleoside-diphosphate kinase: AXF12_00015.
Step 7: New starting compound: UDP <=> dUDP. dUDP + Thioredoxin disulfide + H2O <=> Thioredoxin + UDP (R02018, EC 1.17.4.1). Catalysed by ribonucleoside-diphosphate reductase alpha chain: AXF12_08075; ribonucleoside-diphosphate reductase beta chain: AXF12_11675.
Step 8: dUDP <=> dUTP. ATP + dUDP <=> ADP + dUTP (R02331, EC 2.7.4.6). Catalysed by nucleoside-diphosphate kinase: AXF12_00015.

Guanine ribonucleotide biosynthesis, IMP => GDP,GTP (module M00050, complete in this genome):
Step 1: IMP => Xanthosine 5'-phosphate. IMP + NAD+ + H2O <=> Xanthosine 5'-phosphate + NADH + H+ (R01130, EC 1.1.1.205). Catalysed by IMP dehydrogenase: AXF12_08915.
Step 2: Xanthosine 5'-phosphate => GMP. ATP + Xanthosine 5'-phosphate + Ammonia <=> AMP + Diphosphate + GMP (R01230, EC 6.3.5.2). Catalysed by GMP synthase (glutamine-hydrolysing): guaA (AXF12_05625). Alternatively: ATP + Xanthosine 5'-phosphate + L-Glutamine + H2O <=> AMP + Diphosphate + GMP + L-Glutamate (R01231, EC 6.3.5.2). Catalysed by GMP synthase (glutamine-hydrolysing): guaA.
Step 3: GMP <=> GDP. ATP + GMP <=> ADP + GDP (R00332, EC 2.7.4.8). Catalysed by guanylate kinase: AXF12_08960.
Step 4: GDP <=> GTP. ATP + GDP <=> ADP + GTP (R00330, EC 2.7.4.6). Catalysed by nucleoside-diphosphate kinase: AXF12_00015.

Pyrimidine ribonucleotide biosynthesis, UMP => UDP/UTP,CDP/CTP (module M00052, complete in this genome):
Step 1: UMP <=> UDP. ATP + UMP <=> ADP + UDP (R00158, EC 2.7.4.22). Catalysed by uridylate kinase: pyrH (AXF12_05165).
Step 2: UDP <=> UTP. ATP + UDP <=> ADP + UTP (R00156, EC 2.7.4.6). Catalysed by nucleoside-diphosphate kinase: AXF12_00015.
Step 3: UTP => CTP. ATP + UTP + Ammonia <=> ADP + Orthophosphate + CTP (R00571, EC 6.3.4.2). Catalysed by CTP synthase: AXF12_07990. Alternatively: ATP + UTP + L-Glutamine + H2O <=> ADP + Orthophosphate + CTP + L-Glutamate (R00573, EC 6.3.4.2). Catalysed by CTP synthase: AXF12_07990.
Step 4: CTP <=> CDP. ATP + CDP <=> ADP + CTP (R00570, EC 2.7.4.6). Catalysed by nucleoside-diphosphate kinase: AXF12_00015.

Adenine ribonucleotide biosynthesis, IMP => ADP,ATP (module M00049, complete in this genome):
Step 1: IMP => N6-(1,2-Dicarboxyethyl)-AMP. GTP + IMP + L-Aspartate <=> GDP + Orthophosphate + N6-(1,2-Dicarboxyethyl)-AMP (R01135, EC 6.3.4.4). Catalysed by adenylosuccinate synthase: AXF12_09095.
Step 2: N6-(1,2-Dicarboxyethyl)-AMP => AMP. N6-(1,2-Dicarboxyethyl)-AMP <=> Fumarate + AMP (R01083, EC 4.3.2.2). Catalysed by adenylosuccinate lyase: AXF12_10100.
Step 3: AMP <=> ADP. ATP + AMP <=> 2 ADP (R00127, EC 2.7.4.3). Catalysed by adenylate kinase: AXF12_00840.
Step 4: ADP <=> ATP. ATP + NDP <=> ADP + Nucleoside triphosphate (R00331, EC 2.7.4.6). Catalysed by nucleoside-diphosphate kinase: AXF12_00015.

Pyrimidine deoxyribonucleotide biosynthesis, UDP => dTTP (module M00938, partly present):
Step 1: UDP <=> dUDP. Reaction R02018 (AXF12_08075, AXF12_11675), as in step 7 of module M00053.
Step 2: dUDP <=> dUTP. Reaction R02331 (AXF12_00015), as in step 8 of module M00053.
Step 3: dUTP => dUMP. dUTP + H2O <=> dUMP + Diphosphate (R02100, EC 3.6.1.23). Catalysed by dUTP diphosphatase: AXF12_01055.
Step 4: dUMP => dTMP. dUMP + 5,10-Methylenetetrahydrofolate <=> Dihydrofolate + dTMP (R02101, EC 2.1.1.45). Catalysed by thymidylate synthase: AXF12_00865.
Step 5: dTMP => dTDP. Reaction R02094. No gene is listed for this step.
Step 6: dTDP <=> dTTP. ATP + dTDP <=> ADP + dTTP (R02093, EC 2.7.4.6). Catalysed by nucleoside-diphosphate kinase: AXF12_00015.

Guanine ribonucleotide degradation, GMP => Urate (module M00959, partly present):
Step 1: GMP => Guanosine. GMP + H2O <=> Guanosine + Orthophosphate (R01227, EC 3.1.3.5). Catalysed by 5'-nucleotidase: AXF12_08925; 5'/3'-nucleotidase: AXF12_10410.
Step 2: Guanosine <=> Guanine. Guanosine + Orthophosphate <=> Guanine + alpha-D-Ribose 1-phosphate (R02147, EC 2.4.2.1). Catalysed by purine-nucleoside phosphorylase: AXF12_06395.
Step 3: Guanine => Xanthine. Reaction R01676. No gene is listed for this step.
Step 4: Xanthine => Urate. Reaction R02103 or R02107. No gene is listed for this step.

Further reactions:
* IMP => Inosine. IMP + H2O <=> Inosine + Orthophosphate (R01126, EC 3.1.3.5). Catalysed by 5'-nucleotidase: AXF12_08925; 5'/3'-nucleotidase: AXF12_10410.
* AMP => Adenosine. AMP + H2O <=> Adenosine + Orthophosphate (R00183, EC 3.1.3.5). Catalysed by 5'-nucleotidase: AXF12_08925; 5'/3'-nucleotidase: AXF12_10410.
* Inosine <=> Hypoxanthine. Inosine + Orthophosphate <=> Hypoxanthine + alpha-D-Ribose 1-phosphate (R01863, EC 2.4.2.1). Catalysed by purine-nucleoside phosphorylase: AXF12_06395.
* Adenine <=> AMP. AMP + Diphosphate <=> Adenine + 5-Phospho-alpha-D-ribose 1-diphosphate (R00190, EC 2.4.2.7). Catalysed by adenine phosphoribosyltransferase: AXF12_03635.
* dGTP => Deoxyguanosine. dGTP + H2O <=> Deoxyguanosine + Triphosphate (R01856, EC 3.1.5.1). Catalysed by dGTPase: AXF12_03865.
* dGMP => Deoxyguanosine. dGMP + H2O <=> Deoxyguanosine + Orthophosphate (R01968, EC 3.1.3.5). Catalysed by 5'-nucleotidase: AXF12_08925; 5'/3'-nucleotidase: AXF12_10410.
* Deoxyguanosine <=> Guanine. Deoxyguanosine + Orthophosphate <=> Guanine + 2-Deoxy-D-ribose 1-phosphate (R01969, EC 2.4.2.1). Catalysed by purine-nucleoside phosphorylase: AXF12_06395.
* dGMP <=> dGDP. ATP + dGMP <=> ADP + dGDP (R02090, EC 2.7.4.8). Catalysed by guanylate kinase: AXF12_08960.
* Uracil => UMP. UMP + Diphosphate <=> Uracil + 5-Phospho-alpha-D-ribose 1-diphosphate (R00966, EC 2.4.2.9). Catalysed by uracil phosphoribosyltransferase: AXF12_04755; pyrimidine operon attenuation protein / uracil phosphoribosyltransferase: AXF12_00225, AXF12_09495.
* UMP => Uridine. UMP + H2O <=> Uridine + Orthophosphate (R00963, EC 3.1.3.5). Catalysed by 5'-nucleotidase: AXF12_08925; 5'/3'-nucleotidase: AXF12_10410.
* Uridine => UMP. ATP + Uridine <=> ADP + UMP (R00964, EC 2.7.1.48). Catalysed by uridine kinase: AXF12_05030.
* Uridine => UMP. GTP + Uridine <=> GDP + UMP (R00968, EC 2.7.1.48). Catalysed by uridine kinase: AXF12_05030.
* Uridine <=> Uracil. Uridine + Orthophosphate <=> Uracil + alpha-D-Ribose 1-phosphate (R01876, EC 2.4.2.3). Catalysed by uridine phosphorylase: AXF12_04430.
* CMP => Cytidine. CMP + H2O <=> Cytidine + Orthophosphate (R00511, EC 3.1.3.5). Catalysed by 5'-nucleotidase: AXF12_08925; 5'/3'-nucleotidase: AXF12_10410.
* Cytidine => CMP. ATP + Cytidine <=> ADP + CMP (R00513, EC 2.7.1.48). Catalysed by uridine kinase: AXF12_05030.
* CMP <=> CDP. ATP + CMP <=> ADP + CDP (R00512, EC 2.7.4.25). Catalysed by CMP/dCMP kinase: AXF12_09060.
* Cytidine => CMP. GTP + Cytidine <=> GDP + CMP (R00517, EC 2.7.1.48). Catalysed by uridine kinase: AXF12_05030.
* Cytidine => Uridine. Cytidine + H2O <=> Uridine + Ammonia (R01878, EC 3.5.4.5). Catalysed by cytidine deaminase: AXF12_08790.
* dCMP => dUMP. dCMP + H2O <=> dUMP + Ammonia (R01663, EC 3.5.4.12). Catalysed by dCMP deaminase: AXF12_06640.
* dUMP => Deoxyuridine. dUMP + H2O <=> Deoxyuridine + Orthophosphate (R02102, EC 3.1.3.5). Catalysed by 5'-nucleotidase: AXF12_08925; 5'/3'-nucleotidase: AXF12_10410.
* Deoxyuridine => dUMP. ATP + Deoxyuridine <=> ADP + dUMP (R02099, EC 2.7.1.21). Catalysed by thymidine kinase: AXF12_10070.
* dCMP => Deoxycytidine. dCMP + H2O <=> Deoxycytidine + Orthophosphate (R01664, EC 3.1.3.5). Catalysed by 5'-nucleotidase: AXF12_08925; 5'/3'-nucleotidase: AXF12_10410.
* Deoxycytidine => dCMP. ATP + Deoxycytidine <=> ADP + dCMP (R01666, EC 2.7.1.74). Catalysed by deoxyadenosine/deoxycytidine kinase: AXF12_05440.
* dCMP <=> dCDP. ATP + dCMP <=> ADP + dCDP (R01665, EC 2.7.4.25). Catalysed by CMP/dCMP kinase: AXF12_09060.
* Deoxycytidine => Deoxyuridine. Deoxycytidine + H2O <=> Deoxyuridine + Ammonia (R02485, EC 3.5.4.5). Catalysed by cytidine deaminase: AXF12_08790.
* dTMP => Thymidine. dTMP + H2O <=> Thymidine + Orthophosphate (R01569, EC 3.1.3.5). Catalysed by 5'-nucleotidase: AXF12_08925; 5'/3'-nucleotidase: AXF12_10410.
* Thymidine => dTMP. ATP + Thymidine <=> ADP + dTMP (R01567, EC 2.7.1.21). Catalysed by thymidine kinase: AXF12_10070.
* dTTP => dTMP. dTTP + H2O <=> dTMP + Diphosphate (R11323, EC 3.6.1.-). Catalysed by nucleoside triphosphate pyrophosphatase: AXF12_04260.
* Adenosine <=> Adenine. Adenosine + Orthophosphate <=> Adenine + alpha-D-Ribose 1-phosphate (R01561, EC 2.4.2.1). Catalysed by purine-nucleoside phosphorylase: AXF12_06395.
* Xanthosine 5'-phosphate => Xanthosine. Xanthosine 5'-phosphate + H2O <=> Xanthosine + Orthophosphate (R02719, EC 3.1.3.5). Catalysed by 5'-nucleotidase: AXF12_08925; 5'/3'-nucleotidase: AXF12_10410.
* Xanthosine <=> Xanthine. Xanthosine + Orthophosphate <=> Xanthine + alpha-D-Ribose 1-phosphate (R02297, EC 2.4.2.1). Catalysed by purine-nucleoside phosphorylase: AXF12_06395.
* ATP => dATP. ATP + Formate <=> dATP + CO2 + H2O (R11634, EC 1.1.98.6). Catalysed by ribonucleoside-triphosphate reductase (formate): AXF12_01050.
* GTP => dGTP. GTP + Formate <=> dGTP + CO2 + H2O (R11633, EC 1.1.98.6). Catalysed by ribonucleoside-triphosphate reductase (formate): AXF12_01050.
* UTP => UMP. UTP + H2O <=> UMP + Diphosphate (R00662, EC 3.6.1.-). Catalysed by nucleoside triphosphate pyrophosphatase: AXF12_04260.
* UTP => dUTP. UTP + Formate <=> dUTP + CO2 + H2O (R11635, EC 1.1.98.6). Catalysed by ribonucleoside-triphosphate reductase (formate): AXF12_01050.
* CTP => CMP. CTP + H2O <=> CMP + Diphosphate (R00515, EC 3.6.1.-). Catalysed by nucleoside triphosphate pyrophosphatase: AXF12_04260.
* CTP => dCTP. CTP + Formate <=> dCTP + CO2 + H2O (R11636, EC 1.1.98.6). Catalysed by ribonucleoside-triphosphate reductase (formate): AXF12_01050.
* XTP => Xanthosine 5'-phosphate. XTP + H2O <=> Xanthosine 5'-phosphate + Diphosphate (R02720, EC 3.6.1.66). Catalysed by XTP/dITP diphosphohydrolase: AXF12_09520.
* dIDP <=> dITP. ATP + dIDP <=> ADP + dITP (R03530, EC 2.7.4.6). Catalysed by nucleoside-diphosphate kinase: AXF12_00015.
* dITP => 2'-Deoxyinosine 5'-phosphate. dITP + H2O <=> 2'-Deoxyinosine 5'-phosphate + Diphosphate (R03531, EC 3.6.1.66). Catalysed by XTP/dITP diphosphohydrolase: AXF12_09520.
* 2'-Deoxyinosine 5'-phosphate => Deoxyinosine. 2'-Deoxyinosine 5'-phosphate + H2O <=> Deoxyinosine + Orthophosphate (R12958, EC 3.1.3.5). Catalysed by 5'-nucleotidase: AXF12_08925; 5'/3'-nucleotidase: AXF12_10410.
* Deoxyinosine <=> Hypoxanthine. Deoxyinosine + Orthophosphate <=> Hypoxanthine + 2-Deoxy-D-ribose 1-phosphate (R02748, EC 2.4.2.1). Catalysed by purine-nucleoside phosphorylase: AXF12_06395.
* IDP <=> ITP. ATP + IDP <=> ADP + ITP (R00722, EC 2.7.4.6). Catalysed by nucleoside-diphosphate kinase: AXF12_00015.
* dAMP <=> dADP. ATP + dAMP <=> ADP + dADP (R01547, EC 2.7.4.3). Catalysed by adenylate kinase: AXF12_00840.
* dAMP => Deoxyadenosine. dAMP + H2O <=> Deoxyadenosine + Orthophosphate (R02088, EC 3.1.3.5). Catalysed by 5'-nucleotidase: AXF12_08925; 5'/3'-nucleotidase: AXF12_10410.
* Deoxyadenosine => dAMP. ATP + Deoxyadenosine <=> ADP + dAMP (R02089, EC 2.7.1.76). Catalysed by deoxyadenosine/deoxycytidine kinase: AXF12_05440.
* Deoxyadenosine <=> Adenine. Deoxyadenosine + Orthophosphate <=> Adenine + 2-Deoxy-D-ribose 1-phosphate (R02557, EC 2.4.2.1). Catalysed by purine-nucleoside phosphorylase: AXF12_06395.

Modules complete in this genome:
* Adenine ribonucleotide biosynthesis, IMP => ADP,ATP (M00049)
* Guanine ribonucleotide biosynthesis, IMP => GDP,GTP (M00050)
* Pyrimidine ribonucleotide biosynthesis, UMP => UDP/UTP,CDP/CTP (M00052)
* Deoxyribonucleotide biosynthesis, ADP/GDP/CDP/UDP => dATP/dGTP/dCTP/dUTP (M00053)
